Membrane Lipid Metabolism in an organism or community that the file does not name
Subsystem of EcuniculiEC1 (maureencarey/paradigm), a genome-scale metabolic model of an organism or community that the file does not name. It holds 10 reactions and 1 gene.
The model file names no subsystems; reactions are grouped by the subsystem or pathway that their identifiers have in BiGG, VMH, KEGG or MetaCyc, so a group may be only a fragment of its pathway.

1. Acetyl-CoA acyltransferase (hexadecanoyl-CoA), (r) (ACACT8r)
   3-Oxooctadecanoyl-CoA + CoA → Acetyl-CoA + Palmitoyl-CoA (n-C16:0CoA)  (cytosol)
   Genes: AEWD_060900-t26_1-p1

2. Acetyl-CoA C-acyltransferase (butanoyl-CoA) (r) (ACACT2r), EC 2.3.1.16, 2.3.1.9
   Acetyl-CoA + Butanoyl-CoA → 3-Oxohexanoyl-CoA + CoA  (cytosol)
   Genes: AEWD_060900-t26_1-p1

3. Acetyl-CoA C-acyltransferase (hexanoyl-CoA) (r) (ACACT3r), EC 2.3.1.9
   Acetyl-CoA + Hexanoyl-CoA (n-C6:0CoA) → 3-Oxooctanoyl-CoA + CoA  (cytosol)
   Genes: AEWD_060900-t26_1-p1

4. Acetyl-CoA C-acyltransferase (3-oxovaleryl-CoA) (VCACT)
   Acetyl-CoA + Propanoyl-CoA → 3-Ocopentanoyl-CoA + CoA  (cytosol)
   Genes: AEWD_060900-t26_1-p1

5. Acetyl-CoA C-acetyltransferase (ACACT1r), EC 2.3.1.9
   2 Acetyl-CoA → Acetoacetyl-CoA + CoA  (cytosol)
   Genes: AEWD_060900-t26_1-p1

6. 3-ketoacyl-CoA thiolase (KAT1), EC 2.3.1.9
   Acetoacetyl-CoA + CoA → 2 Acetyl-CoA  (cytosol)
   Genes: AEWD_060900-t26_1-p1

7. Acetyl-CoA C-acyltransferase (octanoyl-CoA) (r) (ACACT4r), EC 2.3.1.16, 2.3.1.9
   Acetyl-CoA + Octanoyl-CoA (n-C8:0CoA) → 3-Oxodecanoyl-CoA + CoA  (cytosol)
   Genes: AEWD_060900-t26_1-p1

8. Acetyl-CoA C-acyltransferase (decanoyl-CoA) (r) (ACACT5r), EC 2.3.1.9
   Acetyl-CoA + Decanoyl-CoA (n-C10:0CoA) → 3-Oxododecanoyl-CoA + CoA  (cytosol)
   Genes: AEWD_060900-t26_1-p1

9. Acetyl-CoA C-acyltransferase (dodecanoyl-CoA) (r) (ACACT6r), EC 2.3.1.16, 2.3.1.9
   Acetyl-CoA + Dodecanoyl-CoA (n-C12:0CoA) → 3-Oxotetradecanoyl-CoA + CoA  (cytosol)
   Genes: AEWD_060900-t26_1-p1

10. Acetyl-CoA C-acyltransferase (tetradecanoyl-CoA) (r) (ACACT7r), EC 2.3.1.16, 2.3.1.155, 2.3.1.9
   Acetyl-CoA + Tetradecanoyl-CoA (n-C14:0CoA) → 3-Oxohexadecanoyl-CoA + CoA  (cytosol)
   Genes: AEWD_060900-t26_1-p1